SRR9206025.asm1 (Gibbons-Lab/2021_microbiome_course_data): Arginine and proline metabolism
Organism: an organism or community that the file does not name
28 reactions and 20 genes.
The model file names no subsystems; reactions are grouped by the subsystem or pathway that their identifiers have in BiGG, VMH, KEGG or MetaCyc, so a group may be only a fragment of its pathway.

1. 4-aminobutyrate transaminase, EC 2.6.1.19
   4-Aminobutanoate + 2-Oxoglutarate → L-Glutamate + Succinic semialdehyde  (cytosol)
   Genes: k141_2_14 or k141_85_26

2. Acetylornithine transaminase, EC 2.6.1.11
   N2-Acetyl-L-ornithine + 2-Oxoglutarate ⇌ N-Acetyl-L-glutamate 5-semialdehyde + L-Glutamate  (cytosol)
   Genes: k141_85_26

3. N-acetyl-g-glutamyl-phosphate reductase, EC 1.2.1.38
   N-Acetyl-L-glutamate 5-semialdehyde + Nicotinamide adenine dinucleotide phosphate + Phosphate ⇌ N-Acetyl-L-glutamyl 5-phosphate + H+ + Nicotinamide adenine dinucleotide phosphate - reduced  (cytosol)
   Genes: k141_85_25

4. N-acetylornithine deacetylase
   N-Acetyl-L-glutamate 5-semialdehyde + H2O → Acetate + L-Glutamate 5-semialdehyde  (cytosol)
   Genes: k141_85_236

5. L-glutamate 5-semialdehyde dehydratase (spontaneous)
   L-Glutamate 5-semialdehyde → 1-Pyrroline-5-carboxylate + H2O + H+  (cytosol)
   Genes: none (spontaneous)

6. Pyrroline-5-carboxylate reductase, EC 1.5.1.2
   1-Pyrroline-5-carboxylate + 2 H+ + Nicotinamide adenine dinucleotide phosphate - reduced → Nicotinamide adenine dinucleotide phosphate + L-Proline  (cytosol)
   Genes: k141_61_65

7. Pyrroline-5-carboxylate reductase(nadh), EC 1.5.1.2, 1.5.99.8
   1-Pyrroline-5-carboxylate + 2 H+ + Nicotinamide adenine dinucleotide - reduced → Nicotinamide adenine dinucleotide + L-Proline  (cytosol)
   Genes: k141_61_65 or k141_85_27

8. Ornithine transaminase, EC 2.6.1.13
   2-Oxoglutarate + Ornithine ⇌ L-Glutamate 5-semialdehyde + L-Glutamate  (cytosol)
   Genes: k141_85_26

9. Glutamate 5-kinase, EC 2.7.2.11
   ATP + L-Glutamate → ADP + L-Glutamate 5-phosphate  (cytosol)
   Genes: k141_85_72 or k141_85_75

10. Glutamate-5-semialdehyde dehydrogenase, EC 1.2.1.41
   L-Glutamate 5-phosphate + H+ + Nicotinamide adenine dinucleotide phosphate - reduced → L-Glutamate 5-semialdehyde + Nicotinamide adenine dinucleotide phosphate + Phosphate  (cytosol)
   Genes: k141_85_75

11. Glutamate 5 semialdehyde dehydrogenase, EC 1.2.1.41
   L-Glutamate 5-phosphate + H+ + Nicotinamide adenine dinucleotide - reduced → L-Glutamate 5-semialdehyde + Nicotinamide adenine dinucleotide + Phosphate  (cytosol)
   Genes: k141_85_75

12. Acetylglutamate kinase, EC 2.7.2.8
   N-Acetyl-L-glutamate + ATP → N-Acetyl-L-glutamyl 5-phosphate + ADP  (cytosol)
   Genes: k141_83_89

13. Aminopeptidase (pro-gly)
   H2O + L-Prolinylglycine → Glycine + L-Proline  (cytosol)
   Genes: k141_116_72 or k141_23_27

14. Arginine decarboxylase, EC 4.1.1.19
   L-Arginine + H+ → Agmatine + CO2  (periplasm)
   Genes: k141_83_88

15. Carbamoyl-phosphate synthase (glutamine-hydrolysing), EC 6.3.5.5
   2 ATP + L-Glutamine + H2O + Bicarbonate → 2 ADP + Carbamoyl phosphate + L-Glutamate + 2 H+ + Phosphate  (cytosol)
   Genes: k141_99_127 or k141_99_128 or (k141_128_6 and k141_99_127) or (k141_99_127 and k141_99_128)

16. Ornithine carbamoyltransferase, EC 2.1.3.3
   Carbamoyl phosphate + Ornithine ⇌ L-Citrulline + H+ + Phosphate  (cytosol)
   Genes: k141_85_76

17. Argininosuccinate synthase, EC 6.3.4.5
   L-Aspartate + ATP + L-Citrulline → AMP + N(omega)-(L-Arginino)succinate + H+ + Diphosphate  (cytosol)
   Genes: k141_85_24 or k141_85_58

18. Argininosuccinate lyase, EC 4.3.2.1
   N(omega)-(L-Arginino)succinate ⇌ L-Arginine + Fumarate  (cytosol)
   Genes: k141_85_58

19. Arginine decarboxylase, EC 4.1.1.19
   L-Arginine + H+ → Agmatine + CO2  (cytosol)
   Genes: k141_83_88

20. L Arginine pyruvate transaminase, EC 2.6.1.84
   L-Arginine + Pyruvate ⇌ 2-Oxoarginine + L-Alanine  (cytosol)
   Genes: k141_55_25

21. L hydroxyproline reductase  NADP, EC 1.5.1.12, 1.5.1.2
   L 1 Pyrroline 3 hydroxy 5 carboxylate + 2 H+ + Nicotinamide adenine dinucleotide phosphate - reduced ⇌ Trans 4 Hydroxy L proline + Nicotinamide adenine dinucleotide phosphate  (cytosol)

22. 5-methylthioribose kinase, EC 2.7.1.100
   5-Methylthio-D-ribose + ATP → 5-Methylthio-5-deoxy-D-ribose 1-phosphate + ADP + H+  (cytosol)

23. 5-methylthioribose-1-phosphate isomerase, EC 5.3.1.23
   5-Methylthio-5-deoxy-D-ribose 1-phosphate ⇌ 5-Methylthio-5-deoxy-D-ribulose 1-phosphate  (cytosol)

24. 5-Methylthio-5-deoxy-D-ribulose 1-phosphate dehydratase, EC 4.2.1.109
   5-Methylthio-5-deoxy-D-ribulose 1-phosphate → 2,3-diketo-5-methylthio-1-phosphopentane + H2O  (cytosol)

25. L-1-pyrroline-3-hydroxy-5-carboxylate dehydrogenase, EC 1.2.1.88, 1.5.1.12
   L 1 Pyrroline 3 hydroxy 5 carboxylate + 2 H2O + Nicotinamide adenine dinucleotide → L erythro 4 Hydroxyglutamate + H+ + Nicotinamide adenine dinucleotide - reduced  (cytosol)

26. L erythro 4 Hydroxyglutamate2 oxoglutarate aminotransferase, EC 2.6.1.23
   2-Oxoglutarate + L erythro 4 Hydroxyglutamate → 4 Hydroxy 2 oxoglutarate + L-Glutamate  (cytosol)
   Genes: k141_44_45 or k141_55_25

27. PY5CCR
   L 1 Pyrroline 3 hydroxy 5 carboxylate + Nicotinamide adenine dinucleotide - reduced + 2 H+ → Trans 4 Hydroxy L proline + Nicotinamide adenine dinucleotide  (cytosol)
   Genes: k141_61_65

28. PY5CCR2
   L 1 Pyrroline 3 hydroxy 5 carboxylate + Nicotinamide adenine dinucleotide phosphate - reduced + 2 H+ → Trans 4 Hydroxy L proline + Nicotinamide adenine dinucleotide phosphate  (cytosol)
   Genes: k141_61_65

Genes: k141_2_14, k141_85_26, k141_83_89, k141_85_25, k141_116_72, k141_23_27, k141_83_88, k141_85_58, k141_85_24, k141_55_25, k141_99_127, k141_99_128, k141_128_6, k141_44_45, k141_85_75, k141_85_72, k141_85_236, k141_85_76, k141_61_65, k141_85_27